# Degradation of flavonoids - Escherichia coli O17:K52:H18 UMN026 (ExPEC)
KEGG pathway eum00946
Organism: Escherichia coli O17:K52:H18 UMN026 (ExPEC) (Prokaryotes > Bacteria > Enterobacteria > Escherichia)
The steps and any description are KEGG's general ones. This genome's genes are matched to them by orthology.
Class: Metabolism > Biosynthesis of other secondary metabolites

Reactions:
- Daidzin => Daidzein. Daidzin + H2O <=> Daidzein + beta-D-Glucose (R13051, EC 3.2.1.21). Catalysed by beta-glucosidase: bglX (ECUMN_2466).
- Genistin => Genistein. Genistin + H2O <=> Genistein + beta-D-Glucose (R13052, EC 3.2.1.21). Catalysed by beta-glucosidase: bglX.
- Isoquercitrin => Quercetin. Isoquercitrin + H2O <=> Quercetin + beta-D-Glucose (R13065, EC 3.2.1.21). Catalysed by beta-glucosidase: bglX.
- Naringenin 7-O-beta-D-glucoside => Naringenin. Naringenin 7-O-beta-D-glucoside + H2O <=> Naringenin + beta-D-Glucose (R13081, EC 3.2.1.21). Catalysed by beta-glucosidase: bglX.
